Fatty acid synthesis in Bacteroides nov ERR2221375
Subsystem of AGORA2 Bacteroides nov ERR2221375, a genome-scale metabolic model of Bacteroides nov ERR2221375, version 2.01. It holds 102 reactions and 17 genes.

reaction | equation | compartment | EC | gene rule | PMID
enoyl-[acyl-carrier-protein] reductase (NADH) (n-C10:0) | H+ + NADH + trans-Dec-2-enoyl-[acyl-carrier protein] → Decanoyl-ACP (n-C10:0ACP) + NAD+ | cytosol | 1.3.1.9 | ERR2221375.contigs.RAST.CDS.3210 | -
3-oxoacyl-[acyl-carrier-protein] synthase (n-C12:0) | Decanoyl-ACP (n-C10:0ACP) + H+ + Malonyl-[acyl-carrier protein] → 3-Oxododecanoyl-[acyl-carrier protein] + acyl carrier protein + CO2 | cytosol | 2.3.1.41 | ((ERR2221375.contigs.RAST.CDS.1488 or ERR2221375.contigs.RAST.CDS.4428 or ERR2221375.contigs.RAST.CDS.4426) and (ERR2221375.contigs.RAST.CDS.4545 or ERR2221375.contigs.RAST.CDS.2515)) or ERR2221375.contigs.RAST.CDS.4420 | -
3-oxoacyl-[acyl-carrier-protein] reductase (n-C12:0) | 3-Oxododecanoyl-[acyl-carrier protein] + H+ + NADPH ⇌ (R)-3-Hydroxydodecanoyl-[acyl-carrier protein] + NADP+ | cytosol | 1.1.1.100 | ERR2221375.contigs.RAST.CDS.1530 or ERR2221375.contigs.RAST.CDS.4429 or ERR2221375.contigs.RAST.CDS.1122 or ERR2221375.contigs.RAST.CDS.4419 or ERR2221375.contigs.RAST.CDS.508 | -
Fatty-acyl-ACP synthase (n-C14:0ACP), reversed | acyl carrier protein + CO2 + H2O + Myristoyl-ACP (n-C14:0ACP) + 2 NADP+ → Dodecanoyl-ACP (n-C12:0ACP) + 3 H+ + Malonyl-[acyl-carrier protein] + 2 NADPH | cytosol | - | - | -
3-oxoacyl-[acyl-carrier-protein] synthase (n-C14:0) | Dodecanoyl-ACP (n-C12:0ACP) + H+ + Malonyl-[acyl-carrier protein] → 3-Oxotetradecanoyl-[acyl-carrier protein] + acyl carrier protein + CO2 | cytosol | 2.3.1.41 | ((ERR2221375.contigs.RAST.CDS.4545 or ERR2221375.contigs.RAST.CDS.2515) and (ERR2221375.contigs.RAST.CDS.4428 or ERR2221375.contigs.RAST.CDS.1488 or ERR2221375.contigs.RAST.CDS.4426)) or ERR2221375.contigs.RAST.CDS.4420 | -
3-oxoacyl-[acyl-carrier-protein] reductase (n-C14:0) | 3-Oxotetradecanoyl-[acyl-carrier protein] + H+ + NADPH ⇌ (R)-3-Hydroxytetradecanoyl-[acyl-carrier protein] + NADP+ | cytosol | 1.1.1.100 | ERR2221375.contigs.RAST.CDS.1530 or ERR2221375.contigs.RAST.CDS.4429 or ERR2221375.contigs.RAST.CDS.1122 or ERR2221375.contigs.RAST.CDS.4419 or ERR2221375.contigs.RAST.CDS.508 | -
3-oxoacyl-[acyl-carrier-protein] synthase (n-C10:0) | H+ + Malonyl-[acyl-carrier protein] + Octanoyl-ACP (n-C8:0ACP) → 3-Oxodecanoyl-[acyl-carrier protein] + acyl carrier protein + CO2 | cytosol | 2.3.1.41 | ((ERR2221375.contigs.RAST.CDS.1488 or ERR2221375.contigs.RAST.CDS.4428 or ERR2221375.contigs.RAST.CDS.4426) and (ERR2221375.contigs.RAST.CDS.2515 or ERR2221375.contigs.RAST.CDS.4545)) or ERR2221375.contigs.RAST.CDS.4420 | -
3-oxoacyl-[acyl-carrier-protein] reductase (n-C10:0) | 3-Oxodecanoyl-[acyl-carrier protein] + H+ + NADPH ⇌ (R)-3-Hydroxydecanoyl-[acyl-carrier protein] + NADP+ | cytosol | 1.1.1.100 | ERR2221375.contigs.RAST.CDS.508 or ERR2221375.contigs.RAST.CDS.4419 or ERR2221375.contigs.RAST.CDS.1122 or ERR2221375.contigs.RAST.CDS.4429 or ERR2221375.contigs.RAST.CDS.1530 | -
10-methyl-undecanoyl-ACPmalonyl-[acyl-carrier-protein] C-acyltransferase (decarboxylating) | 10-methyl-undecanoyl-ACP + H+ + Malonyl-[acyl-carrier protein] → 12-methyl-3-oxo-tridecanoyl-ACP + acyl carrier protein + CO2 | cytosol | 2.3.1.41 | (ERR2221375.contigs.RAST.CDS.4545 or ERR2221375.contigs.RAST.CDS.2515) and (ERR2221375.contigs.RAST.CDS.1488 or ERR2221375.contigs.RAST.CDS.4428 or ERR2221375.contigs.RAST.CDS.4426) | -
12-methyl-3-oxo-tridecanoyl-ACPNADP+ oxidoreductase | 12-methyl-3-oxo-tridecanoyl-ACP + H+ + NADPH ⇌ 12-methyl-3-hydroxy-tridecanoyl-ACP + NADP+ | cytosol | 1.1.1.100 | ERR2221375.contigs.RAST.CDS.4429 or ERR2221375.contigs.RAST.CDS.1530 or ERR2221375.contigs.RAST.CDS.1122 or ERR2221375.contigs.RAST.CDS.4419 or ERR2221375.contigs.RAST.CDS.508 | -
10-methyl-dodecanoyl-ACPmalonyl-[acyl-carrier-protein] C-acyltransferase (decarboxylating) | 10-methyl-dodecanoyl-ACP + H+ + Malonyl-[acyl-carrier protein] → 12-methyl-3-oxo-tetra-decanoyl-ACP + acyl carrier protein + CO2 | cytosol | 2.3.1.41 | (ERR2221375.contigs.RAST.CDS.2515 or ERR2221375.contigs.RAST.CDS.4545) and (ERR2221375.contigs.RAST.CDS.4426 or ERR2221375.contigs.RAST.CDS.4428 or ERR2221375.contigs.RAST.CDS.1488) | -
12-methyl-3-oxo-tetra-decanoyl-ACPNADP+ oxidoreductase | 12-methyl-3-oxo-tetra-decanoyl-ACP + H+ + NADPH ⇌ 12-methyl-3-hydroxy-tetra-decanoyl-ACP + NADP+ | cytosol | 1.1.1.100 | ERR2221375.contigs.RAST.CDS.1122 or ERR2221375.contigs.RAST.CDS.4419 or ERR2221375.contigs.RAST.CDS.508 or ERR2221375.contigs.RAST.CDS.1530 or ERR2221375.contigs.RAST.CDS.4429 | -
12-methyl-3-hydroxy-tetra-decanoyl-ACP hydro-lyase | 12-methyl-3-hydroxy-tetra-decanoyl-ACP → 12-methyl-trans-tetra-dec-2-enoyl-ACP + H2O | cytosol | 4.2.1.59 | - | -
12-methyl-trans-tetra-dec-2-enoyl-ACPNAD+ oxidoreductase (A-specific) | 12-methyl-trans-tetra-dec-2-enoyl-ACP + H+ + NADH → 12-methyl-tetra-decanoyl-ACP + NAD+ | cytosol | 1.3.1.9 | ERR2221375.contigs.RAST.CDS.3210 | -
12-methyl-tetra-decanoyl-ACPmalonyl-[acyl-carrier-protein] C-acyltransferase (decarboxylating) | 12-methyl-tetra-decanoyl-ACP + H+ + Malonyl-[acyl-carrier protein] → 14-methyl-3-oxo-hexa-decanoyl-ACP + acyl carrier protein + CO2 | cytosol | 2.3.1.41 | (ERR2221375.contigs.RAST.CDS.4545 or ERR2221375.contigs.RAST.CDS.2515) and (ERR2221375.contigs.RAST.CDS.4426 or ERR2221375.contigs.RAST.CDS.1488 or ERR2221375.contigs.RAST.CDS.4428) | -
14-methyl-3-oxo-hexa-decanoyl-ACPNADP+ oxidoreductase | 14-methyl-3-oxo-hexa-decanoyl-ACP + H+ + NADPH ⇌ 14-methyl-3-hydroxy-hexa-decanoyl-ACP + NADP+ | cytosol | 1.1.1.100 | ERR2221375.contigs.RAST.CDS.1122 or ERR2221375.contigs.RAST.CDS.4419 or ERR2221375.contigs.RAST.CDS.508 or ERR2221375.contigs.RAST.CDS.1530 or ERR2221375.contigs.RAST.CDS.4429 | -
14-methyl-3-hydroxy-hexa-decanoyl-ACP hydro-lyase | 14-methyl-3-hydroxy-hexa-decanoyl-ACP → 14-methyl-trans-hexa-dec-2-enoyl-ACP + H2O | cytosol | 4.2.1.59 | - | -
14-methyl-trans-hexa-dec-2-enoyl-ACPNAD+ oxidoreductase (A-specific) | 14-methyl-trans-hexa-dec-2-enoyl-ACP + H+ + NADH → 14-methyl-hexa-decanoyl-ACP + NAD+ | cytosol | 1.3.1.9 | ERR2221375.contigs.RAST.CDS.3210 | -
11-methyl-dodecanoyl-ACPmalonyl-[acyl-carrier-protein] C-acyltransferase (decarboxylating) | 11-methyl-dodecanoyl-ACP + H+ + Malonyl-[acyl-carrier protein] → 13-methyl-3-oxo-tetra-decanoyl-ACP + acyl carrier protein + CO2 | cytosol | 2.3.1.41 | (ERR2221375.contigs.RAST.CDS.4545 or ERR2221375.contigs.RAST.CDS.2515) and (ERR2221375.contigs.RAST.CDS.4426 or ERR2221375.contigs.RAST.CDS.1488 or ERR2221375.contigs.RAST.CDS.4428) | -
13-methyl-3-oxo-tetra-decanoyl-ACPNADP+ oxidoreductase | 13-methyl-3-oxo-tetra-decanoyl-ACP + H+ + NADPH ⇌ 13-methyl-3-hydroxy-tetra-decanoyl-ACP + NADP+ | cytosol | 1.1.1.100 | ERR2221375.contigs.RAST.CDS.1530 or ERR2221375.contigs.RAST.CDS.4429 or ERR2221375.contigs.RAST.CDS.508 or ERR2221375.contigs.RAST.CDS.4419 or ERR2221375.contigs.RAST.CDS.1122 | -
13-methyl-3-hydroxy-tetra-decanoyl-ACP hydro-lyase | 13-methyl-3-hydroxy-tetra-decanoyl-ACP → 13-methyl-trans-tetra-dec-2-enoyl-ACP + H2O | cytosol | 4.2.1.59 | - | -
13-methyl-trans-tetra-dec-2-enoyl-ACPNAD+ oxidoreductase (A-specific) | 13-methyl-trans-tetra-dec-2-enoyl-ACP + H+ + NADH → 13-methyl-tetra-decanoyl-ACP + NAD+ | cytosol | 1.3.1.9 | ERR2221375.contigs.RAST.CDS.3210 | -
13-methyl-tetra-decanoyl-ACPmalonyl-[acyl-carrier-protein] C-acyltransferase (decarboxylating) | 13-methyl-tetra-decanoyl-ACP + H+ + Malonyl-[acyl-carrier protein] → 15-methyl-3-oxo-hexa-decanoyl-ACP + acyl carrier protein + CO2 | cytosol | 2.3.1.41 | (ERR2221375.contigs.RAST.CDS.4426 or ERR2221375.contigs.RAST.CDS.4428 or ERR2221375.contigs.RAST.CDS.1488) and (ERR2221375.contigs.RAST.CDS.2515 or ERR2221375.contigs.RAST.CDS.4545) | -
15-methyl-3-oxo-hexa-decanoyl-ACPNADP+ oxidoreductase | 15-methyl-3-oxo-hexa-decanoyl-ACP + H+ + NADPH ⇌ 15-methyl-3-hydroxy-hexa-decanoyl-ACP + NADP+ | cytosol | 1.1.1.100 | ERR2221375.contigs.RAST.CDS.508 or ERR2221375.contigs.RAST.CDS.1122 or ERR2221375.contigs.RAST.CDS.4419 or ERR2221375.contigs.RAST.CDS.4429 or ERR2221375.contigs.RAST.CDS.1530 | -
15-methyl-3-hydroxy-hexa-decanoyl-ACP hydro-lyase | 15-methyl-3-hydroxy-hexa-decanoyl-ACP → 15-methyl-trans-hexa-dec-2-enoyl-ACP + H2O | cytosol | 4.2.1.59 | - | -
15-methyl-trans-hexa-dec-2-enoyl-ACPNAD+ oxidoreductase (A-specific) | 15-methyl-trans-hexa-dec-2-enoyl-ACP + H+ + NADH → 15-methyl-hexa-decanoyl-ACP + NAD+ | cytosol | 1.3.1.9 | ERR2221375.contigs.RAST.CDS.3210 | -
12-methyl-tridecanoyl-ACPmalonyl-[acyl-carrier-protein] C-acyltransferase (decarboxylating) | 12-methyl-tridecanoyl-ACP + H+ + Malonyl-[acyl-carrier protein] → 14-methyl-3-oxo-pentadecanoyl-ACP + acyl carrier protein + CO2 | cytosol | 2.3.1.41 | (ERR2221375.contigs.RAST.CDS.4428 or ERR2221375.contigs.RAST.CDS.1488 or ERR2221375.contigs.RAST.CDS.4426) and (ERR2221375.contigs.RAST.CDS.4545 or ERR2221375.contigs.RAST.CDS.2515) | -
14-methyl-3-oxo-pentadecanoyl-ACPNADP+ oxidoreductase | 14-methyl-3-oxo-pentadecanoyl-ACP + H+ + NADPH ⇌ 14-methyl-3-hydroxy-pentadecanoyl-ACP + NADP+ | cytosol | 1.1.1.100 | ERR2221375.contigs.RAST.CDS.4419 or ERR2221375.contigs.RAST.CDS.1122 or ERR2221375.contigs.RAST.CDS.508 or ERR2221375.contigs.RAST.CDS.4429 or ERR2221375.contigs.RAST.CDS.1530 | -
3-oxoacyl-[acyl-carrier-protein] synthase (n-C16:0) | H+ + Malonyl-[acyl-carrier protein] + Myristoyl-ACP (n-C14:0ACP) → 3-Oxohexadecanoyl-[acyl-carrier protein] + acyl carrier protein + CO2 | cytosol | 2.3.1.41 | ((ERR2221375.contigs.RAST.CDS.4545 or ERR2221375.contigs.RAST.CDS.2515) and (ERR2221375.contigs.RAST.CDS.4428 or ERR2221375.contigs.RAST.CDS.1488 or ERR2221375.contigs.RAST.CDS.4426)) or ERR2221375.contigs.RAST.CDS.4420 | -
3-oxoacyl-[acyl-carrier-protein] reductase (n-C16:0) | 3-Oxohexadecanoyl-[acyl-carrier protein] + H+ + NADPH ⇌ R-3-hydroxypalmitoyl-[acyl-carrier protein] + NADP+ | cytosol | 1.1.1.100 | ERR2221375.contigs.RAST.CDS.508 or ERR2221375.contigs.RAST.CDS.1122 or ERR2221375.contigs.RAST.CDS.4419 or ERR2221375.contigs.RAST.CDS.4429 or ERR2221375.contigs.RAST.CDS.1530 | -
3-oxoacyl-[acyl-carrier-protein] synthase (n-C18:0) | H+ + Malonyl-[acyl-carrier protein] + Palmitoyl-ACP (n-C16:0ACP) → 3-Oxooctadecanoyl-[acyl-carrier protein] + acyl carrier protein + CO2 | cytosol | 2.3.1.41 | (ERR2221375.contigs.RAST.CDS.4426 or ERR2221375.contigs.RAST.CDS.4428 or ERR2221375.contigs.RAST.CDS.1488) and (ERR2221375.contigs.RAST.CDS.4545 or ERR2221375.contigs.RAST.CDS.2515) | -
3-oxoacyl-[acyl-carrier-protein] reductase (n-C18:0) | 3-Oxooctadecanoyl-[acyl-carrier protein] + H+ + NADPH ⇌ (R)-3-Hydroxyoctadecanoyl-[acyl-carrier protein] + NADP+ | cytosol | 1.1.1.100 | ERR2221375.contigs.RAST.CDS.1530 or ERR2221375.contigs.RAST.CDS.4429 or ERR2221375.contigs.RAST.CDS.508 or ERR2221375.contigs.RAST.CDS.4419 or ERR2221375.contigs.RAST.CDS.1122 | -
2-methylpropionyl-ACPmalonyl-[acyl-carrier-protein] C-acyltransferase (decarboxylating) | 2-methylpropionyl-ACP,isobutyryl-ACP + H+ + Malonyl-[acyl-carrier protein] → 4-methyl-3-oxo-pentanoyl-ACP + acyl carrier protein + CO2 | cytosol | 2.3.1.41 | (ERR2221375.contigs.RAST.CDS.4426 or ERR2221375.contigs.RAST.CDS.4428 or ERR2221375.contigs.RAST.CDS.1488) and (ERR2221375.contigs.RAST.CDS.4545 or ERR2221375.contigs.RAST.CDS.2515) | -
4-methyl-3-oxo-pentanoyl-ACPNADP+ oxidoreductase | 4-methyl-3-oxo-pentanoyl-ACP + H+ + NADPH ⇌ 4-methyl-3-hydroxy-pentanoyl-ACP + NADP+ | cytosol | 1.1.1.100 | ERR2221375.contigs.RAST.CDS.1530 or ERR2221375.contigs.RAST.CDS.4429 or ERR2221375.contigs.RAST.CDS.508 or ERR2221375.contigs.RAST.CDS.1122 or ERR2221375.contigs.RAST.CDS.4419 | -
3-methylbutanoyl-ACPmalonyl-[acyl-carrier-protein] C-acyltransferase (decarboxylating) | 3-methylbutanoyl-ACP,isovaleryl-ACP + H+ + Malonyl-[acyl-carrier protein] → 5-methyl-3-oxo-hexanoyl-ACP + acyl carrier protein + CO2 | cytosol | 2.3.1.41 | (ERR2221375.contigs.RAST.CDS.4426 or ERR2221375.contigs.RAST.CDS.4428 or ERR2221375.contigs.RAST.CDS.1488) and (ERR2221375.contigs.RAST.CDS.2515 or ERR2221375.contigs.RAST.CDS.4545) | -
5-methyl-3-oxo-hexanoyl-ACPNADP+ oxidoreductase | 5-methyl-3-oxo-hexanoyl-ACP + H+ + NADPH ⇌ 5-methyl-3-hydroxy-hexanoyl-ACP + NADP+ | cytosol | 1.1.1.100 | ERR2221375.contigs.RAST.CDS.4419 or ERR2221375.contigs.RAST.CDS.1122 or ERR2221375.contigs.RAST.CDS.508 or ERR2221375.contigs.RAST.CDS.4429 or ERR2221375.contigs.RAST.CDS.1530 | -
5-methyl-3-hydroxy-hexanoyl-ACP hydro-lyase | 5-methyl-3-hydroxy-hexanoyl-ACP → 5-methyl-trans-hex-2-enoyl-ACP + H2O | cytosol | 4.2.1.59 | - | -
5-methyl-trans-hex-2-enoyl-ACPNAD+ oxidoreductase (A-specific) | 5-methyl-trans-hex-2-enoyl-ACP + H+ + NADH → 5-methyl-hexanoyl-ACP + NAD+ | cytosol | 1.3.1.9 | ERR2221375.contigs.RAST.CDS.3210 | -
5-methyl-hexanoyl-ACPmalonyl-[acyl-carrier-protein] C-acyltransferase (decarboxylating) | 5-methyl-hexanoyl-ACP + H+ + Malonyl-[acyl-carrier protein] → 7-methyl-3-oxo-octanoyl-ACP + acyl carrier protein + CO2 | cytosol | 2.3.1.41 | (ERR2221375.contigs.RAST.CDS.1488 or ERR2221375.contigs.RAST.CDS.4428 or ERR2221375.contigs.RAST.CDS.4426) and (ERR2221375.contigs.RAST.CDS.4545 or ERR2221375.contigs.RAST.CDS.2515) | -
7-methyl-3-oxo-octanoyl-ACPNADP+ oxidoreductase | 7-methyl-3-oxo-octanoyl-ACP + H+ + NADPH ⇌ 7-methyl-3-hydroxy-octanoyl-ACP + NADP+ | cytosol | 1.1.1.100 | ERR2221375.contigs.RAST.CDS.4429 or ERR2221375.contigs.RAST.CDS.1530 or ERR2221375.contigs.RAST.CDS.508 or ERR2221375.contigs.RAST.CDS.1122 or ERR2221375.contigs.RAST.CDS.4419 | -
7-methyl-3-hydroxy-octanoyl-ACP hydro-lyase | 7-methyl-3-hydroxy-octanoyl-ACP → 7-methyl-trans-oct-2-enoyl-ACP + H2O | cytosol | 4.2.1.59 | - | -
7-methyl-trans-oct-2-enoyl-ACPNAD+ oxidoreductase (A-specific) | 7-methyl-trans-oct-2-enoyl-ACP + H+ + NADH → 7-methyl-octanoyl-ACP + NAD+ | cytosol | 1.3.1.9 | ERR2221375.contigs.RAST.CDS.3210 | -
7-methyl-octanoyl-ACPmalonyl-[acyl-carrier-protein] C-acyltransferase (decarboxylating) | 7-methyl-octanoyl-ACP + H+ + Malonyl-[acyl-carrier protein] → 9-methyl-3-oxo-decanoyl-ACP + acyl carrier protein + CO2 | cytosol | 2.3.1.41 | (ERR2221375.contigs.RAST.CDS.2515 or ERR2221375.contigs.RAST.CDS.4545) and (ERR2221375.contigs.RAST.CDS.4428 or ERR2221375.contigs.RAST.CDS.1488 or ERR2221375.contigs.RAST.CDS.4426) | -
9-methyl-3-oxo-decanoyl-ACPNADP+ oxidoreductase | 9-methyl-3-oxo-decanoyl-ACP + H+ + NADPH ⇌ 9-methyl-3-hydroxy-decanoyl-ACP + NADP+ | cytosol | 1.1.1.100 | ERR2221375.contigs.RAST.CDS.1122 or ERR2221375.contigs.RAST.CDS.4419 or ERR2221375.contigs.RAST.CDS.508 or ERR2221375.contigs.RAST.CDS.1530 or ERR2221375.contigs.RAST.CDS.4429 | -
9-methyl-3-hydroxy-decanoyl-ACP hydro-lyase | 9-methyl-3-hydroxy-decanoyl-ACP → 9-methyl-trans-dec-2-enoyl-ACP + H2O | cytosol | 4.2.1.59 | - | -
9-methyl-trans-dec-2-enoyl-ACPNAD+ oxidoreductase (A-specific) | 9-methyl-trans-dec-2-enoyl-ACP + H+ + NADH → 9-methyl-decanoyl-ACP + NAD+ | cytosol | 1.3.1.9 | ERR2221375.contigs.RAST.CDS.3210 | -
9-methyl-decanoyl-ACPmalonyl-[acyl-carrier-protein] C-acyltransferase (decarboxylating) | 9-methyl-decanoyl-ACP + H+ + Malonyl-[acyl-carrier protein] → 11-methyl-3-oxo-dodecanoyl-ACP + acyl carrier protein + CO2 | cytosol | 2.3.1.41 | (ERR2221375.contigs.RAST.CDS.4426 or ERR2221375.contigs.RAST.CDS.4428 or ERR2221375.contigs.RAST.CDS.1488) and (ERR2221375.contigs.RAST.CDS.2515 or ERR2221375.contigs.RAST.CDS.4545) | -
11-methyl-3-oxo-dodecanoyl-ACPNADP+ oxidoreductase | 11-methyl-3-oxo-dodecanoyl-ACP + H+ + NADPH ⇌ 11-methyl-3-hydroxy-dodecanoyl-ACP + NADP+ | cytosol | 1.1.1.100 | ERR2221375.contigs.RAST.CDS.1122 or ERR2221375.contigs.RAST.CDS.4419 or ERR2221375.contigs.RAST.CDS.508 or ERR2221375.contigs.RAST.CDS.1530 or ERR2221375.contigs.RAST.CDS.4429 | -
11-methyl-3-hydroxy-dodecanoyl-ACP hydro-lyase | 11-methyl-3-hydroxy-dodecanoyl-ACP → 11-methyl-trans-dodec-2-enoyl-ACP + H2O | cytosol | 4.2.1.59 | - | -
11-methyl-trans-dodec-2-enoyl-ACPNAD+ oxidoreductase (A-specific) | 11-methyl-trans-dodec-2-enoyl-ACP + H+ + NADH → 11-methyl-dodecanoyl-ACP + NAD+ | cytosol | 1.3.1.9 | ERR2221375.contigs.RAST.CDS.3210 | -
4-methyl-3-oxo-hexanoyl-ACPmalonyl-[acyl-carrier-protein] C-acyltransferase (decarboxylating) | 2-methylbutanoyl-ACP,2-methylbutyryl-ACP + H+ + Malonyl-[acyl-carrier protein] → 4-methyl-3-oxo-hexanoyl-ACP + acyl carrier protein + CO2 | cytosol | 2.3.1.41 | (ERR2221375.contigs.RAST.CDS.2515 or ERR2221375.contigs.RAST.CDS.4545) and (ERR2221375.contigs.RAST.CDS.4426 or ERR2221375.contigs.RAST.CDS.4428 or ERR2221375.contigs.RAST.CDS.1488) | -
4-methyl-3-oxo-hexanoyl-ACPNADP+ oxidoreductase | 4-methyl-3-oxo-hexanoyl-ACP + H+ + NADPH ⇌ 4-methyl-3-hydroxy-hexanoyl-ACP + NADP+ | cytosol | 1.1.1.100 | ERR2221375.contigs.RAST.CDS.4429 or ERR2221375.contigs.RAST.CDS.1530 or ERR2221375.contigs.RAST.CDS.4419 or ERR2221375.contigs.RAST.CDS.1122 or ERR2221375.contigs.RAST.CDS.508 | -
4-methyl-3-hydroxy-hexanoyl-ACP hydro-lyase | 4-methyl-3-hydroxy-hexanoyl-ACP → 4-methyl-trans-hex-2-enoyl-ACP + H2O | cytosol | 4.2.1.59 | - | -
4-methyl-trans-hex-2-enoyl-ACPNAD+ oxidoreductase (A-specific) | 4-methyl-trans-hex-2-enoyl-ACP + H+ + NADH → 4-methyl-hexanoyl-ACP + NAD+ | cytosol | 1.3.1.9 | ERR2221375.contigs.RAST.CDS.3210 | -
4-methyl-hexanoyl-ACPmalonyl-[acyl-carrier-protein] C-acyltransferase (decarboxylating) | 4-methyl-hexanoyl-ACP + H+ + Malonyl-[acyl-carrier protein] → 6-methyl-3-oxo-octanoyl-ACP + acyl carrier protein + CO2 | cytosol | 2.3.1.41 | (ERR2221375.contigs.RAST.CDS.4428 or ERR2221375.contigs.RAST.CDS.1488 or ERR2221375.contigs.RAST.CDS.4426) and (ERR2221375.contigs.RAST.CDS.2515 or ERR2221375.contigs.RAST.CDS.4545) | -
6-methyl-3-oxo-octanoyl-ACPNADP+ oxidoreductase | 6-methyl-3-oxo-octanoyl-ACP + H+ + NADPH ⇌ 6-methyl-3-hydroxy-octanoyl-ACP + NADP+ | cytosol | 1.1.1.100 | ERR2221375.contigs.RAST.CDS.4419 or ERR2221375.contigs.RAST.CDS.1122 or ERR2221375.contigs.RAST.CDS.508 or ERR2221375.contigs.RAST.CDS.1530 or ERR2221375.contigs.RAST.CDS.4429 | -
6-methyl-3-hydroxy-octanoyl-ACP hydro-lyase | 6-methyl-3-hydroxy-octanoyl-ACP → 6-methyl-trans-oct-2-enoyl-ACP + H2O | cytosol | 4.2.1.59 | - | -
6-methyl-trans-oct-2-enoyl-ACPNAD+ oxidoreductase (A-specific) | 6-methyl-trans-oct-2-enoyl-ACP + H+ + NADH → 6-methyl-octanoyl-ACP + NAD+ | cytosol | 1.3.1.9 | ERR2221375.contigs.RAST.CDS.3210 | -
6-methyl-octanoyl-ACPmalonyl-[acyl-carrier-protein] C-acyltransferase (decarboxylating) | 6-methyl-octanoyl-ACP + H+ + Malonyl-[acyl-carrier protein] → 8-methyl-3-oxo-decanoyl-ACP + acyl carrier protein + CO2 | cytosol | 2.3.1.41 | (ERR2221375.contigs.RAST.CDS.4428 or ERR2221375.contigs.RAST.CDS.1488 or ERR2221375.contigs.RAST.CDS.4426) and (ERR2221375.contigs.RAST.CDS.4545 or ERR2221375.contigs.RAST.CDS.2515) | -
8-methyl-3-oxo-decanoyl-ACPNADP+ oxidoreductase | 8-methyl-3-oxo-decanoyl-ACP + H+ + NADPH ⇌ 8-methyl-3-hydroxy-decanoyl-ACP + NADP+ | cytosol | 1.1.1.100 | ERR2221375.contigs.RAST.CDS.508 or ERR2221375.contigs.RAST.CDS.1122 or ERR2221375.contigs.RAST.CDS.4419 or ERR2221375.contigs.RAST.CDS.4429 or ERR2221375.contigs.RAST.CDS.1530 | -
8-methyl-3-hydroxy-decanoyl-ACP hydro-lyase | 8-methyl-3-hydroxy-decanoyl-ACP → 8-methyl-trans-dec-2-enoyl-ACP + H2O | cytosol | 4.2.1.59 | - | -
8-methyl-trans-dec-2-enoyl-ACPNAD+ oxidoreductase (A-specific) | 8-methyl-trans-dec-2-enoyl-ACP + H+ + NADH → 8-methyl-decanoyl-ACP + NAD+ | cytosol | 1.3.1.9 | ERR2221375.contigs.RAST.CDS.3210 | -
8-methyl-decanoyl-ACPmalonyl-[acyl-carrier-protein] C-acyltransferase (decarboxylating) | 8-methyl-decanoyl-ACP + H+ + Malonyl-[acyl-carrier protein] → 10-methyl-3-oxo-dodecanoyl-ACP + acyl carrier protein + CO2 | cytosol | 2.3.1.41 | (ERR2221375.contigs.RAST.CDS.2515 or ERR2221375.contigs.RAST.CDS.4545) and (ERR2221375.contigs.RAST.CDS.1488 or ERR2221375.contigs.RAST.CDS.4428 or ERR2221375.contigs.RAST.CDS.4426) | -
10-methyl-3-oxo-dodecanoyl-ACPNADP+ oxidoreductase | 10-methyl-3-oxo-dodecanoyl-ACP + H+ + NADPH ⇌ 10-methyl-3-hydroxy-dodecanoyl-ACP + NADP+ | cytosol | 1.1.1.100 | ERR2221375.contigs.RAST.CDS.1122 or ERR2221375.contigs.RAST.CDS.4419 or ERR2221375.contigs.RAST.CDS.508 or ERR2221375.contigs.RAST.CDS.4429 or ERR2221375.contigs.RAST.CDS.1530 | -
10-methyl-3-hydroxy-dodecanoyl-ACP hydro-lyase | 10-methyl-3-hydroxy-dodecanoyl-ACP → 10-methyl-trans-dodec-2-enoyl-ACP + H2O | cytosol | 4.2.1.59 | - | -
10-methyl-trans-dodec-2-enoyl-ACPNAD+ oxidoreductase (A-specific) | 10-methyl-trans-dodec-2-enoyl-ACP + H+ + NADH → 10-methyl-dodecanoyl-ACP + NAD+ | cytosol | 1.3.1.9 | ERR2221375.contigs.RAST.CDS.3210 | -
4-methyl-pentanoyl-ACPmalonyl-[acyl-carrier-protein] C-acyltransferase (decarboxylating) | 4-methyl-pentanoyl-ACP + H+ + Malonyl-[acyl-carrier protein] → 6-methyl-3-oxo-heptanoyl-ACP + acyl carrier protein + CO2 | cytosol | 2.3.1.41 | (ERR2221375.contigs.RAST.CDS.1488 or ERR2221375.contigs.RAST.CDS.4428 or ERR2221375.contigs.RAST.CDS.4426) and (ERR2221375.contigs.RAST.CDS.4545 or ERR2221375.contigs.RAST.CDS.2515) | -
6-methyl-3-oxo-heptanoyl-ACPNADP+ oxidoreductase | 6-methyl-3-oxo-heptanoyl-ACP + H+ + NADPH ⇌ 6-methyl-3-hydroxy-heptanoyl-ACP + NADP+ | cytosol | 1.1.1.100 | ERR2221375.contigs.RAST.CDS.4419 or ERR2221375.contigs.RAST.CDS.1122 or ERR2221375.contigs.RAST.CDS.508 or ERR2221375.contigs.RAST.CDS.1530 or ERR2221375.contigs.RAST.CDS.4429 | -
3-oxoacyl-[acyl-carrier-protein] synthase (n-C6:0) | Butyryl-ACP (n-C4:0ACP) + H+ + Malonyl-[acyl-carrier protein] → 3-Oxohexanoyl-[acyl-carrier protein] + acyl carrier protein + CO2 | cytosol | 2.3.1.41 | ((ERR2221375.contigs.RAST.CDS.2515 or ERR2221375.contigs.RAST.CDS.4545) and (ERR2221375.contigs.RAST.CDS.4426 or ERR2221375.contigs.RAST.CDS.4428 or ERR2221375.contigs.RAST.CDS.1488)) or ERR2221375.contigs.RAST.CDS.4420 | -
3-oxoacyl-[acyl-carrier-protein] reductase (n-C6:0) | 3-Oxohexanoyl-[acyl-carrier protein] + H+ + NADPH ⇌ (R)-3-Hydroxyhexanoyl-[acyl-carrier protein] + NADP+ | cytosol | 1.1.1.100 | ERR2221375.contigs.RAST.CDS.1122 or ERR2221375.contigs.RAST.CDS.4419 or ERR2221375.contigs.RAST.CDS.508 or ERR2221375.contigs.RAST.CDS.4429 or ERR2221375.contigs.RAST.CDS.1530 | -
6-methyl-heptanoyl-ACPmalonyl-[acyl-carrier-protein] C-acyltransferase (decarboxylating) | 6-methyl-heptanoyl-ACP + H+ + Malonyl-[acyl-carrier protein] → 8-methyl-3-oxo-nonanoyl-ACP + acyl carrier protein + CO2 | cytosol | 2.3.1.41 | (ERR2221375.contigs.RAST.CDS.4426 or ERR2221375.contigs.RAST.CDS.1488 or ERR2221375.contigs.RAST.CDS.4428) and (ERR2221375.contigs.RAST.CDS.4545 or ERR2221375.contigs.RAST.CDS.2515) | -
8-methyl-3-oxo-nonanoyl-ACPNADP+ oxidoreductase | 8-methyl-3-oxo-nonanoyl-ACP + H+ + NADPH ⇌ 8-methyl-3-hydroxy-nonanoyl-ACP + NADP+ | cytosol | 1.1.1.100 | ERR2221375.contigs.RAST.CDS.4429 or ERR2221375.contigs.RAST.CDS.1530 or ERR2221375.contigs.RAST.CDS.1122 or ERR2221375.contigs.RAST.CDS.4419 or ERR2221375.contigs.RAST.CDS.508 | -
3-oxoacyl-[acyl-carrier-protein] synthase (n-C8:0) | H+ + Hexanoyl-ACP (n-C6:0ACP) + Malonyl-[acyl-carrier protein] → 3-Oxooctanoyl-[acyl-carrier protein] + acyl carrier protein + CO2 | cytosol | 2.3.1.41 | ((ERR2221375.contigs.RAST.CDS.4426 or ERR2221375.contigs.RAST.CDS.1488 or ERR2221375.contigs.RAST.CDS.4428) and (ERR2221375.contigs.RAST.CDS.2515 or ERR2221375.contigs.RAST.CDS.4545)) or ERR2221375.contigs.RAST.CDS.4420 | -
3-oxoacyl-[acyl-carrier-protein] reductase (n-C8:0) | 3-Oxooctanoyl-[acyl-carrier protein] + H+ + NADPH ⇌ (R)-3-Hydroxyoctanoyl-[acyl-carrier protein] + NADP+ | cytosol | 1.1.1.100 | ERR2221375.contigs.RAST.CDS.508 or ERR2221375.contigs.RAST.CDS.1122 or ERR2221375.contigs.RAST.CDS.4419 or ERR2221375.contigs.RAST.CDS.4429 or ERR2221375.contigs.RAST.CDS.1530 | -
8-methyl-nonanoyl-ACPmalonyl-[acyl-carrier-protein] C-acyltransferase (decarboxylating) | 8-methyl-nonanoyl-ACP + H+ + Malonyl-[acyl-carrier protein] → 10-methyl-3-oxo-undecanoyl-ACP + acyl carrier protein + CO2 | cytosol | 2.3.1.41 | (ERR2221375.contigs.RAST.CDS.4426 or ERR2221375.contigs.RAST.CDS.4428 or ERR2221375.contigs.RAST.CDS.1488) and (ERR2221375.contigs.RAST.CDS.4545 or ERR2221375.contigs.RAST.CDS.2515) | -
10-methyl-3-oxo-undecanoyl-ACPNADP+ oxidoreductase | 10-methyl-3-oxo-undecanoyl-ACP + H+ + NADPH ⇌ 10-methyl-3-hydroxy-undecanoyl-ACP + NADP+ | cytosol | 1.1.1.100 | ERR2221375.contigs.RAST.CDS.4429 or ERR2221375.contigs.RAST.CDS.1530 or ERR2221375.contigs.RAST.CDS.1122 or ERR2221375.contigs.RAST.CDS.4419 or ERR2221375.contigs.RAST.CDS.508 | -
beta-ketoacyl-ACP synthase | Acetyl-ACP + H+ + Malonyl-[acyl-carrier protein] → acyl carrier protein + Acetoacetyl-ACP + CO2 | cytosol | 2.3.1.41 | ((ERR2221375.contigs.RAST.CDS.2515 or ERR2221375.contigs.RAST.CDS.4545) and (ERR2221375.contigs.RAST.CDS.4426 or ERR2221375.contigs.RAST.CDS.1488 or ERR2221375.contigs.RAST.CDS.4428)) or ERR2221375.contigs.RAST.CDS.4420 | -
3-oxoacyl-[acyl-carrier-protein] reductase (n-C4:0) | Acetoacetyl-ACP + H+ + NADPH ⇌ (3R)-3-Hydroxyacyl-[acyl-carrier protein] + NADP+ | cytosol | 1.1.1.100 | ERR2221375.contigs.RAST.CDS.1530 or ERR2221375.contigs.RAST.CDS.4429 or ERR2221375.contigs.RAST.CDS.1122 or ERR2221375.contigs.RAST.CDS.4419 or ERR2221375.contigs.RAST.CDS.508 | -
10-methyl-trans-undec-2-enoyl-ACPNAD+ oxidoreductase (A-specific) | 10-methyl-trans-undec-2-enoyl-ACP + H+ + NADH → 10-methyl-undecanoyl-ACP + NAD+ | cytosol | 1.3.1.9 | ERR2221375.contigs.RAST.CDS.3210 | -
enoyl-[acyl-carrier-protein] reductase (NADH) (n-C12:0) | H+ + NADH + trans-Dodec-2-enoyl-[acyl-carrier protein] → Dodecanoyl-ACP (n-C12:0ACP) + NAD+ | cytosol | 1.3.1.9 | ERR2221375.contigs.RAST.CDS.3210 | -
12-methyl-trans-tridec-2-enoyl-ACPNAD+ oxidoreductase (A-specific) | 12-methyl-trans-tridec-2-enoyl-ACP + H+ + NADH → 12-methyl-tridecanoyl-ACP + NAD+ | cytosol | 1.3.1.9 | ERR2221375.contigs.RAST.CDS.3210 | -
enoyl-[acyl-carrier-protein] reductase (NADH) (n-C14:0) | H+ + NADH + trans-Tetradec-2-enoyl-[acyl-carrier protein] → Myristoyl-ACP (n-C14:0ACP) + NAD+ | cytosol | 1.3.1.9 | ERR2221375.contigs.RAST.CDS.3210 | -
14-methyl-trans-pentadec-2-enoyl-ACPNAD+ oxidoreductase (A-specific) | 14-methyl-trans-pentadec-2-enoyl-ACP + H+ + NADH → 14-methyl-pentadecanoyl-ACP + NAD+ | cytosol | 1.3.1.9 | ERR2221375.contigs.RAST.CDS.3210 | -
enoyl-[acyl-carrier-protein] reductase (NADH) (n-C16:0) | H+ + NADH + trans-Hexadec-2-enoyl-[acyl-carrier protein] → NAD+ + Palmitoyl-ACP (n-C16:0ACP) | cytosol | 1.3.1.9 | ERR2221375.contigs.RAST.CDS.3210 | -
enoyl-[acyl-carrier-protein] reductase (NADH) (n-C18:0) | H+ + NADH + trans-octadec-2-enoyl-[acyl-carrier protein] → NAD+ + Octadecanoyl-ACP (n-C18:0ACP) | cytosol | 1.3.1.9 | ERR2221375.contigs.RAST.CDS.3210 | -
enoyl-[acyl-carrier-protein] reductase (NADH) (n-C4:0) | But-2-enoyl-[acyl-carrier protein] + H+ + NADH → Butyryl-ACP (n-C4:0ACP) + NAD+ | cytosol | 1.3.1.9 | ERR2221375.contigs.RAST.CDS.3210 | -
4-methyl-trans-pent-2-enoyl-ACPNAD+ oxidoreductase (A-specific) | 4-methyl-trans-pent-2-enoyl-ACP + H+ + NADH → 4-methyl-pentanoyl-ACP + NAD+ | cytosol | 1.3.1.9 | ERR2221375.contigs.RAST.CDS.3210 | -
enoyl-[acyl-carrier-protein] reductase (NADH) (n-C6:0) | H+ + NADH + trans-Hex-2-enoyl-[acyl-carrier protein] → Hexanoyl-ACP (n-C6:0ACP) + NAD+ | cytosol | 1.3.1.9 | ERR2221375.contigs.RAST.CDS.3210 | -
6-methyl-trans-hept-2-enoyl-ACPNAD+ oxidoreductase (A-specific) | 6-methyl-trans-hept-2-enoyl-ACP + H+ + NADH → 6-methyl-heptanoyl-ACP + NAD+ | cytosol | 1.3.1.9 | ERR2221375.contigs.RAST.CDS.3210 | -
enoyl-[acyl-carrier-protein] reductase (NADH) (n-C8:0) | H+ + NADH + trans-Oct-2-enoyl-[acyl-carrier protein] → NAD+ + Octanoyl-ACP (n-C8:0ACP) | cytosol | 1.3.1.9 | ERR2221375.contigs.RAST.CDS.3210 | -
8-methyl-trans-non-2-enoyl-ACPNAD+ oxidoreductase (A-specific) | 8-methyl-trans-non-2-enoyl-ACP + H+ + NADH → 8-methyl-nonanoyl-ACP + NAD+ | cytosol | 1.3.1.9 | ERR2221375.contigs.RAST.CDS.3210 | -
Fatty-Acid- Coenzyme A Ligase (Tetradecanoate) | ATP + CoA + tetradecanoate (n-C14:0) → AMP + Diphosphate + Tetradecanoyl-CoA (n-C14:0CoA) | cytosol | 6.2.1.3 | ERR2221375.contigs.RAST.CDS.2321 or ERR2221375.contigs.RAST.CDS.2076 or ERR2221375.contigs.RAST.CDS.1351 or ERR2221375.contigs.RAST.CDS.3629 or ERR2221375.contigs.RAST.CDS.1853 | -
C160 Fatty Acid Activation | ATP + CoA + Hexadecanoate (n-C16:0) → AMP + Palmitoyl-CoA (n-C16:0CoA) + Diphosphate | cytosol | 6.2.1.3 | ERR2221375.contigs.RAST.CDS.1853 or ERR2221375.contigs.RAST.CDS.2321 or ERR2221375.contigs.RAST.CDS.2076 or ERR2221375.contigs.RAST.CDS.3629 or ERR2221375.contigs.RAST.CDS.1351 | -
Fatty-Acid- Coenzyme A Ligase (Hexadecenoate) | ATP + CoA + Hexadecenoate (n-C16:1) ⇌ AMP + Hexadecenoyl-CoA (n-C16:1CoA) + Diphosphate | cytosol | - | ERR2221375.contigs.RAST.CDS.1853 or ERR2221375.contigs.RAST.CDS.1351 or ERR2221375.contigs.RAST.CDS.3629 or ERR2221375.contigs.RAST.CDS.2321 or ERR2221375.contigs.RAST.CDS.2076 | -
C180 Fatty Acid Activation | ATP + CoA + octadecanoate (n-C18:0) → AMP + Diphosphate + Stearoyl-CoA (n-C18:0CoA) | cytosol | 6.2.1.3 | ERR2221375.contigs.RAST.CDS.2321 or ERR2221375.contigs.RAST.CDS.2076 or ERR2221375.contigs.RAST.CDS.3629 or ERR2221375.contigs.RAST.CDS.1351 or ERR2221375.contigs.RAST.CDS.1853 | -
C181 Fatty Acid Activation | ATP + CoA + octadecenoate (n-C18:1) → AMP + Octadecenoyl-CoA (n-C18:1CoA) + Diphosphate | cytosol | 6.2.1.3 | ERR2221375.contigs.RAST.CDS.2076 or ERR2221375.contigs.RAST.CDS.2321 or ERR2221375.contigs.RAST.CDS.3629 or ERR2221375.contigs.RAST.CDS.1351 or ERR2221375.contigs.RAST.CDS.1853 | -
fatty-acid--CoA ligase (ANTEISO15) | ATP + CoA + Fatty acid (Anteiso-C15:0) ⇌ fa4coa,Anteiso-C15:0 CoA Anteisopentadecanoyl-CoA + AMP + Diphosphate | cytosol | 6.2.1.3 | ERR2221375.contigs.RAST.CDS.2076 or ERR2221375.contigs.RAST.CDS.2321 or ERR2221375.contigs.RAST.CDS.3629 or ERR2221375.contigs.RAST.CDS.1351 or ERR2221375.contigs.RAST.CDS.1853 | -
fatty-acid--CoA ligase (ANTEISO17) | ATP + CoA + Fatty acid (Anteiso-C17:0) ⇌ fa12coa,Anteiso-C17:0 CoA Anteisoheptadecanoyl-CoA + AMP + Diphosphate | cytosol | 6.2.1.3 | ERR2221375.contigs.RAST.CDS.1351 or ERR2221375.contigs.RAST.CDS.3629 or ERR2221375.contigs.RAST.CDS.2321 or ERR2221375.contigs.RAST.CDS.2076 or ERR2221375.contigs.RAST.CDS.1853 | -
fatty-acid--CoA ligase (ISO14) | ATP + CoA + Fatty acid (Iso-C14:0) ⇌ AMP + fa1coa,Iso-C14:0 CoA Isotetradecanoyl-CoA + Diphosphate | cytosol | 6.2.1.3 | ERR2221375.contigs.RAST.CDS.1853 or ERR2221375.contigs.RAST.CDS.2076 or ERR2221375.contigs.RAST.CDS.2321 or ERR2221375.contigs.RAST.CDS.3629 or ERR2221375.contigs.RAST.CDS.1351 | -
fatty-acid--CoA ligase (ISO15) | ATP + CoA + Fatty acid (Iso-C15:0) ⇌ AMP + fa3coa,Iso-C15:0 CoA Isopentadecanoyl-CoA + Diphosphate | cytosol | 6.2.1.3 | ERR2221375.contigs.RAST.CDS.1853 or ERR2221375.contigs.RAST.CDS.3629 or ERR2221375.contigs.RAST.CDS.1351 or ERR2221375.contigs.RAST.CDS.2076 or ERR2221375.contigs.RAST.CDS.2321 | -
fatty-acid--CoA ligase (ISO16) | ATP + CoA + Fatty acid (iso-C16:0) ⇌ AMP + fa6coa,Iso-C16:0 CoA Isohexadecanoyl-CoA + Diphosphate | cytosol | 6.2.1.3 | ERR2221375.contigs.RAST.CDS.1853 or ERR2221375.contigs.RAST.CDS.2076 or ERR2221375.contigs.RAST.CDS.2321 or ERR2221375.contigs.RAST.CDS.3629 or ERR2221375.contigs.RAST.CDS.1351 | -
fatty-acid--CoA ligase (ISO17) | ATP + CoA + Fatty acid (Iso-C17:0) ⇌ AMP + fa11coa, Iso-C17:0 CoA Isoheptadecanoyl-CoA + Diphosphate | cytosol | 6.2.1.3 | ERR2221375.contigs.RAST.CDS.1853 or ERR2221375.contigs.RAST.CDS.3629 or ERR2221375.contigs.RAST.CDS.1351 or ERR2221375.contigs.RAST.CDS.2321 or ERR2221375.contigs.RAST.CDS.2076 | -

Genes: ERR2221375.contigs.RAST.CDS.508, ERR2221375.contigs.RAST.CDS.4419, ERR2221375.contigs.RAST.CDS.1122, ERR2221375.contigs.RAST.CDS.4429, ERR2221375.contigs.RAST.CDS.1530, ERR2221375.contigs.RAST.CDS.1488, ERR2221375.contigs.RAST.CDS.4428, ERR2221375.contigs.RAST.CDS.4426, ERR2221375.contigs.RAST.CDS.2515, ERR2221375.contigs.RAST.CDS.4545, ERR2221375.contigs.RAST.CDS.4420, ERR2221375.contigs.RAST.CDS.3210, ERR2221375.contigs.RAST.CDS.2321, ERR2221375.contigs.RAST.CDS.2076, ERR2221375.contigs.RAST.CDS.1351, ERR2221375.contigs.RAST.CDS.3629, ERR2221375.contigs.RAST.CDS.1853